One subsystem of Genome-scale model of Yarrowia lipolytica W29 (yhong075-sketch/iyali26_gem), a genome-scale metabolic model of Yarrowia lipolytica: 3 reactions and 14 genes.

1. formaldehyde dehydrogenase, EC 1.1.1.284
   NAD + formaldehyde + glutathione ⇌ NADH + S-formylglutathione  (cytoplasm)
   Genes: YALI1_F13170g

2. S-formylglutathione hydralase, EC 3.1.2.12
   H2O + S-formylglutathione ⇌ formate + glutathione  (cytoplasm)
   Genes: YALI1_C28479g

3. formate dehydrogenase, EC 1.2.1.2, 1.17.1.9
   formate + NAD → CO2 + NADH  (cytoplasm)
   Genes: YALI1_B28349g or YALI1_A12540g or YALI1_B26033g or YALI1_B29419g or YALI1_C10762g or YALI1_C20054g or YALI1_E17326g or YALI1_E19036g or YALI1_F18740g or YALI1_F21467g or YALI1_F36584g or YALI1_F36930g

Genes: YALI1_F13170g, YALI1_B28349g, YALI1_A12540g, YALI1_B26033g, YALI1_B29419g, YALI1_C10762g, YALI1_C20054g, YALI1_E17326g, YALI1_E19036g, YALI1_F18740g, YALI1_F21467g, YALI1_F36584g, YALI1_F36930g, YALI1_C28479g

Subsystem: Methane metabolism